ROS detoxification in Klebsiella oxytoca 10 5243
Subsystem of AGORA2 Klebsiella oxytoca 10 5243, a genome-scale metabolic model of Klebsiella oxytoca 10 5243, version 2.01. It holds 3 reactions and 7 genes.
Reactions are grouped by the subsystem they have in other AGORA2 strains.

- 2 H+ + 2 superoxide → Hydrogen peroxide + O2 in the cytoplasm. Superoxide Dismutase (EC 1.15.1.1), encoded by HMPREF9687_RS05335 or HMPREF9687_RS17715 or HMPREF9687_RS17755. KEGG R00275; MetaNetX MNXR104498.
- Hydrogen peroxide + Reduced thioredoxin → 2 H2O + Oxidized thioredoxin in the cytoplasm. hydrogen peroxide reductase (thioredoxin) (EC 1.11.1.7), encoded by HMPREF9687_RS04955. MetaNetX MNXR84323.
- 2 Hydrogen peroxide → 2 H2O + O2 in the cytoplasm. Hydrogen-Peroxide:Hydrogen-Peroxide Oxidoreductase Ec:1.11.1.6, encoded by HMPREF9687_RS14065 or HMPREF9687_RS21170 or HMPREF9687_RS19550. MetaNetX MNXR1045.